Organism: Homo sapiens
Category: Metabolite Pathway / Metabolic

## Summary
A triglyceride (TG, triacylglycerol, TAG, or triacylglyceride) is an ester derived from glycerol and three fatty acids. Triglycerides are the main constituents of body fat in humans and other animals, as well as vegetable fat. They are also present in the blood to enable the bidirectional transference of adipose fat and blood glucose from the liver, and are a major component of human skin oils. (Wikipedia) De novo biosynthesis of triglycerides is also known as the phosphatidic acid pathway, and it is mainly associated with the liver and adipose tissue. All membrane-localized enzymes are coloured dark green in the image. First, dihydroxyacetone phosphate (or glycerone phosphate) from glycolysis is used by the cytosolic enzyme glycerol-3-phosphate dehydrogenase [NAD(+)] to synthesize sn-glycerol 3-phosphate. Second, the mitochondrial outer membrane enzyme glycerol-3-phosphate acyltransferase esterifies an acyl-group to the sn-1 position of sn-glycerol 3-phosphate to form 1-acyl-sn-glycerol 3-phosphate (lysophosphatidic acid or LPA). The next three steps are localized to the endoplasmic reticulum membrane. The enzyme 1-acyl-sn-glycerol-3-phosphate acyltransferase converts LPA into phosphatidic acid (1,2-diacyl-sn-glycerol 3-phosphate) by esterifying an acyl-group to the sn-2 position of the glycerol backbone. Next, magnesium-dependent phosphatidate phosphatase catalyzes the conversion of phosphatidic acid into diacylglycerol. Last, the enzyme diacylglycerol O-acyltransferase synthesizes triacylglycerol from diacylglycerol and a fatty acyl-CoA.

## Reactions and transport
1. NADH + Dihydroxyacetone phosphate + Hydrogen Ion => NAD + Glycerol 3-phosphate; catalysed by Glycerol-3-phosphate dehydrogenase [NAD(+)], cytoplasmic (GPD1)
2. Oleoyl-CoA + Glycerol 3-phosphate => Coenzyme A + LPA(18:1(9Z)/0:0); catalysed by Glycerol-3-phosphate acyltransferase 1, mitochondrial (GPAM)
3. LPA(18:1(9Z)/0:0) + Meadoyl-CoA => Coenzyme A + PA(18:1(9Z)/20:3(5Z,8Z,11Z)); catalysed by 1-acyl-sn-glycerol-3-phosphate acyltransferase alpha (AGPAT1)
4. PA(18:1(9Z)/20:3(5Z,8Z,11Z)) + Water => DG(18:1(9Z)/20:3(5Z,8Z,11Z)/0:0) + Phosphate; catalysed by Phosphatidate phosphatase LPIN1 (LPIN1)
5. DG(18:1(9Z)/20:3(5Z,8Z,11Z)/0:0) + alpha-Linolenoyl-CoA => Coenzyme A + TG(18:1(9Z)/20:3(5Z,8Z,11Z)/18:3(9Z,12Z,15Z)); catalysed by Diacylglycerol O-acyltransferase 1 (DGAT1)

## Linked pathways
Glycolysis via Dihydroxyacetone phosphate

## Proteins
Glycerol-3-phosphate acyltransferase 1, mitochondrial (GPAM, Q9HCL2); Glycerol-3-phosphate dehydrogenase [NAD(+)], cytoplasmic (GPD1, P21695); 1-acyl-sn-glycerol-3-phosphate acyltransferase alpha (AGPAT1, Q99943); Diacylglycerol O-acyltransferase 1 (DGAT1, O75907); Phosphatidate phosphatase LPIN1 (LPIN1, Q14693)

## Metabolites
Coenzyme A; DG(18:1(9Z)/20:3(5Z,8Z,11Z)/0:0); Dihydroxyacetone phosphate; Glycerol 3-phosphate; Hydrogen Ion; LPA(18:1(9Z)/0:0); Meadoyl-CoA; NAD; NADH; Oleoyl-CoA; PA(18:1(9Z)/20:3(5Z,8Z,11Z)); Phosphate; TG(18:1(9Z)/20:3(5Z,8Z,11Z)/18:3(9Z,12Z,15Z)); Water; alpha-Linolenoyl-CoA

## References
PMID 18238778, PMID 21873652, PMID 16214399, PMID 8944226, PMID 24549054, PMID 7772607, PMID 14702039, PMID 17974005

Pathway: De Novo Triacylglycerol Biosynthesis TG(18:1(9Z)/20:3(5Z,8Z,11Z)/18:3(9Z,12Z,15Z)) (SMP0022326, PW023201)